Cardiolipin Biosynthesis CL(10:0/i-19:0/21:0/i-21:0) (SMP0605718)

Organism: Rattus norvegicus
Category: Metabolite Pathway / Metabolic
Propagated by homology from SMP0182217

Summary
Cardiolipin (CL) is an important component of the inner mitochondrial membrane where it constitutes about 20% of the total lipid composition. It is essential for the optimal function of numerous enzymes that are involved in mitochondrial energy metabolism (Wikipedia). Cardiolipin biosynthesis occurs mainly in the mitochondria, but there also exists an alternative synthesis route for CDP-diacylglycerol that takes place in the endoplasmic reticulum. This second route may supplement this pathway. All membrane-localized enzymes are coloured dark green in the image. First, dihydroxyacetone phosphate (or glycerone phosphate) from glycolysis is used by the cytosolic enzyme glycerol-3-phosphate dehydrogenase [NAD(+)] to synthesize sn-glycerol 3-phosphate. Second, the mitochondrial outer membrane enzyme glycerol-3-phosphate acyltransferase esterifies an acyl-group to the sn-1 position of sn-glycerol 3-phosphate to form 1-acyl-sn-glycerol 3-phosphate (lysophosphatidic acid or LPA). Third, the enzyme 1-acyl-sn-glycerol-3-phosphate acyltransferase converts LPA into phosphatidic acid (PA or 1,2-diacyl-sn-glycerol 3-phosphate) by esterifying an acyl-group to the sn-2 position of the glycerol backbone. PA is then transferred to the inner mitochondrial membrane to continue cardiolipin synthesis. Fourth, magnesium-dependent phosphatidate cytidylyltransferase catalyzes the conversion of PA into CDP-diacylglycerol. Fifth, CDP-diacylglycerol--glycerol-3-phosphate 3-phosphatidyltransferase synthesizes phosphatidylglycerophosphate (PGP). Sixth, phosphatidylglycerophosphatase and protein-tyrosine phosphatase dephosphorylates PGP to form phosphatidylglycerol (PG). Last, cardiolipin synthase catalyzes the synthesis of cardiolipin by transferring a phosphatidyl group from a second CDP-diacylglycerol to PG. It requires a divalent metal cation cofactor.

References
PMID 15057822, PMID 22673903, PMID 15489334, PMID 15632090